Membrane Lipid Metabolism in Escherichia coli (genome 562.13747)
Subsystem of BiGGr 562_13747, a genome-scale metabolic model of Escherichia coli (genome 562.13747). It holds 29 reactions and 9 genes.
The model file names no subsystems; reactions are grouped by the subsystem or pathway that their identifiers have in BiGG, VMH, KEGG or MetaCyc, so a group may be only a fragment of its pathway.

1. 3-cis-2-trans-enoyl-CoA isomerase, EC 5.3.3.8
   oleoyl-CoA(4-) <-> trans-2-octadecenoyl-CoA(4-)  (cytosol)
   Genes: DBMFNDLI_01458

2. 3-hydroxyacyl-CoA dehydratase (3-hydroxyoctadecanoyl-CoA), EC 4.2.1.134, 4.2.1.17
   (3S)-3-hydroxyoctadecanoyl-CoA(4-) <-> water + trans-2-octadecenoyl-CoA(4-)  (cytosol)
   Genes: DBMFNDLI_03765 or DBMFNDLI_01458

3. 3-cis-2-trans-enoyl-CoA isomerase, EC 5.3.3.8
   (9Z)-myristoleoyl-CoA(4-) <-> trans-tetradec-2-enoyl-CoA(4-)  (cytosol)
   Genes: DBMFNDLI_01458

4. 3-hydroxyacyl-CoA dehydratase (3-hydroxytetradecanoyl-CoA), EC 4.2.1.17, 4.2.1.74
   (S)-3-hydroxytetradecanoyl-CoA(4-) <-> water + trans-tetradec-2-enoyl-CoA(4-)  (cytosol)
   Genes: DBMFNDLI_03765 or DBMFNDLI_01458

5. 3-cis-2-trans-enoyl-CoA isomerase, EC 5.3.3.8
   palmitoleoyl-CoA(4-) <-> (E)-hexadec-2-enoyl-CoA(4-)  (cytosol)
   Genes: DBMFNDLI_01458

6. 3-hydroxyacyl-CoA dehydratase (3-hydroxyhexadecanoyl-CoA), EC 4.2.1.17, 4.2.1.74
   (S)-3-hydroxypalmitoyl-CoA(4-) <-> water + (E)-hexadec-2-enoyl-CoA(4-)  (cytosol)
   Genes: DBMFNDLI_03765 or DBMFNDLI_01458

7. 3-hydroxyacyl-CoA dehydratase (3-hydroxydecanoyl-CoA), EC 4.2.1.17, 4.2.1.74
   (S)-3-hydroxydecanoyl-CoA(4-) <-> trans-dec-2-enoyl-CoA(4-) + water  (cytosol)
   Genes: DBMFNDLI_03765 or DBMFNDLI_01458

8. acetyl-CoA carboxylase, EC 6.4.1.2
   acetyl-CoA(4-) + ATP(4-) + hydrogencarbonate -> ADP(3-) + hydron + malonyl-CoA(5-) + hydrogenphosphate  (cytosol)
   Genes: DBMFNDLI_03790 and DBMFNDLI_02062 and DBMFNDLI_02061 and DBMFNDLI_00634

9. 3-hydroxyacyl-CoA dehydrogenase (3-oxotetradecanoyl-CoA), EC 1.1.1.211, 1.1.1.35
   3-oxotetradecanoyl-CoA(4-) + hydron + NADH(2-) <-> (S)-3-hydroxytetradecanoyl-CoA(4-) + NAD(1-)  (cytosol)
   Genes: DBMFNDLI_01458 or DBMFNDLI_03765

10. 3-hydroxyacyl-CoA dehydrogenase (3-oxodecanoyl-CoA), EC 1.1.1.211, 1.1.1.35
   3-oxodecanoyl-CoA(4-) + hydron + NADH(2-) <-> (S)-3-hydroxydecanoyl-CoA(4-) + NAD(1-)  (cytosol)
   Genes: DBMFNDLI_01458 or DBMFNDLI_03765

11. 3-hydroxyacyl-CoA dehydrogenase (3-oxododecanoyl-CoA), EC 1.1.1.211, 1.1.1.35
   3-oxolauroyl-CoA(4-) + hydron + NADH(2-) <-> (S)-3-hydroxylauroyl-CoA(4-) + NAD(1-)  (cytosol)
   Genes: DBMFNDLI_01458 or DBMFNDLI_03765

12. 3-hydroxyacyl-CoA dehydratase (3-hydroxydodecanoyl-CoA), EC 4.2.1.17, 4.2.1.74
   (S)-3-hydroxylauroyl-CoA(4-) <-> trans-dodec-2-enoyl-CoA(4-) + water  (cytosol)
   Genes: DBMFNDLI_03765 or DBMFNDLI_01458

13. 3-hydroxyacyl-CoA dehydrogenase (3-oxohexadecanoyl-CoA), EC 1.1.1.211, 1.1.1.35
   3-oxopalmitoyl-CoA(4-) + hydron + NADH(2-) <-> (S)-3-hydroxypalmitoyl-CoA(4-) + NAD(1-)  (cytosol)
   Genes: DBMFNDLI_03765 or DBMFNDLI_01458

14. 3-hydroxyacyl-CoA dehydrogenase (acetoacetyl-CoA), EC 1.1.1.35
   acetoacetyl-CoA(4-) + hydron + NADH(2-) <-> (S)-3-hydroxybutanoyl-CoA(4-) + NAD(1-)  (cytosol)
   Genes: DBMFNDLI_01458 or DBMFNDLI_03765

15. 3-hydroxyacyl-CoA dehydratase (3-hydroxybutanoyl-CoA), EC 4.2.1.150, 4.2.1.17, 4.2.1.55
   (S)-3-hydroxybutanoyl-CoA(4-) <-> crotonoyl-CoA(4-) + water  (cytosol)
   Genes: DBMFNDLI_03765 or DBMFNDLI_01458

16. 3-hydroxyacyl-CoA dehydrogenase (3-oxohexanoyl-CoA), EC 1.1.1.211, 1.1.1.35
   3-oxohexanoyl-CoA(4-) + hydron + NADH(2-) <-> (S)-3-hydroxyhexanoyl-CoA(4-) + NAD(1-)  (cytosol)
   Genes: DBMFNDLI_01458 or DBMFNDLI_03765

17. 3-hydroxyacyl-CoA dehydratase (3-hydroxyhexanoyl-CoA), EC 4.2.1.17, 4.2.1.74
   (S)-3-hydroxyhexanoyl-CoA(4-) <-> water + trans-hex-2-enoyl-CoA(4-)  (cytosol)
   Genes: DBMFNDLI_03765 or DBMFNDLI_01458

18. 3-hydroxyacyl-CoA dehydrogenase (3-oxooctanoyl-CoA), EC 1.1.1.211, 1.1.1.35
   3-oxooctanoyl-CoA(4-) + hydron + NADH(2-) <-> (S)-3-hydroxyoctanoyl-CoA(4-) + NAD(1-)  (cytosol)
   Genes: DBMFNDLI_01458 or DBMFNDLI_03765

19. 3-hydroxyacyl-CoA dehydratase (3-hydroxyoctanoyl-CoA), EC 4.2.1.17, 4.2.1.74
   (S)-3-hydroxyoctanoyl-CoA(4-) <-> water + trans-oct-2-enoyl-CoA(4-)  (cytosol)
   Genes: DBMFNDLI_03765 or DBMFNDLI_01458

20. 3-hydroxyacyl-CoA dehydrogenase (3-oxooctadecanoyl-CoA), peroxisomal, EC 1.1.1.35
   3-oxooctadecanoyl-CoA(4-) + hydron + NADH(2-) <-> (3S)-3-hydroxyoctadecanoyl-CoA(4-) + NAD(1-)  (cytosol)
   Genes: DBMFNDLI_01458 or DBMFNDLI_03765

21. acetyl-CoA C-acyltransferase (tetradecanoyl-CoA) (r)
   acetyl-CoA(4-) + myristoyl-CoA(4-) <-> 3-oxopalmitoyl-CoA(4-) + coenzyme A(4-)  (cytosol)
   Genes: DBMFNDLI_03764 or DBMFNDLI_01459

22. acetyl-CoA C-acyltransferase (butanoyl-CoA) (r), EC 2.3.1.16, 2.3.1.9
   acetyl-CoA(4-) + butyryl-CoA(4-) <-> 3-oxohexanoyl-CoA(4-) + coenzyme A(4-)  (cytosol)
   Genes: DBMFNDLI_03764 or DBMFNDLI_01459

23. acetyl-CoA C-acyltransferase (hexanoyl-CoA) (r), EC 2.3.1.9
   acetyl-CoA(4-) + hexanoyl-CoA(4-) <-> 3-oxooctanoyl-CoA(4-) + coenzyme A(4-)  (cytosol)
   Genes: DBMFNDLI_03764 or DBMFNDLI_01459

24. acetyl-CoA C-acyltransferase (octanoyl-CoA) (r), EC 2.3.1.16, 2.3.1.9
   acetyl-CoA(4-) + octanoyl-CoA(4-) <-> 3-oxodecanoyl-CoA(4-) + coenzyme A(4-)  (cytosol)
   Genes: DBMFNDLI_03764 or DBMFNDLI_01459

25. acetyl-CoA C-acyltransferase (decanoyl-CoA) (r), EC 2.3.1.9
   acetyl-CoA(4-) + decanoyl-CoA(4-) <-> 3-oxolauroyl-CoA(4-) + coenzyme A(4-)  (cytosol)
   Genes: DBMFNDLI_01459 or DBMFNDLI_03764

26. acetyl-CoA C-acyltransferase (dodecanoyl-CoA) (r)
   acetyl-CoA(4-) + lauroyl-CoA(4-) <-> 3-oxotetradecanoyl-CoA(4-) + coenzyme A(4-)  (cytosol)
   Genes: DBMFNDLI_03764 or DBMFNDLI_01459

27. acetyl-CoA C-acetyltransferase, EC 2.3.1.9
   2 acetyl-CoA(4-) <-> acetoacetyl-CoA(4-) + coenzyme A(4-)  (cytosol)
   Genes: DBMFNDLI_03764 or DBMFNDLI_01459

28. acetyl-CoA acyltransferase (hexadecanoyl-CoA), (r)
   3-oxooctadecanoyl-CoA(4-) + coenzyme A(4-) <-> acetyl-CoA(4-) + palmitoyl-CoA(4-)  (cytosol)
   Genes: DBMFNDLI_03764 or DBMFNDLI_01459

29. acetyl-CoA:oxalate CoA-transferase
   acetyl-CoA(4-) + oxalate(2-) <-> acetate + oxalyl-CoA(5-)  (cytosol)
   Genes: DBMFNDLI_03685